Histidine metabolism in Lactococcus lactis
Subsystem of Lactococcus lactis genome-scale model (opencobra/cobratoolbox), a genome-scale metabolic model of Lactococcus lactis. It holds 9 reactions.

1. hisG
   5-phospho-alpha-D-ribose 1-diphosphate + ATP <-> 1-(5-phospho-D-ribosyl)-ATP + diphosphate  (cytoplasm)

2. hisI
   1-(5-phospho-D-ribosyl)-ATP + H2O -> 1-(5-phospho-D-ribosyl)-AMP + diphosphate  (cytoplasm)

3. hisI
   1-(5-phospho-D-ribosyl)-AMP + H2O -> N-(5'-phospho-D-ribosylformimino)-5-amino-1-(5''-phosphoribosyl)-4-imidazolecarboxamide  (cytoplasm)

4. hisA
   N-(5'-phospho-D-ribosylformimino)-5-amino-1-(5''-phosphoribosyl)-4-imidazolecarboxamide -> N-(5'-phospho-D-1'-ribulosylformimino)-5-amino-1-(5''-phosphoribosyl)-4-imidazolecarboxamide  (cytoplasm)

5. hisH
   L-glutamine + N-(5'-phospho-D-1'-ribulosylformimino)-5-amino-1-(5''-phosphoribosyl)-4-imidazolecarboxamide <-> AICAR + D-erythro-1-(imidazol-4-yl)glycerol 3-phosphate + L-glutamate  (cytoplasm)

6. hisB
   D-erythro-1-(imidazol-4-yl)glycerol 3-phosphate -> 3-(imidazol-4-yl)-2-oxopropyl phosphate + H2O  (cytoplasm)

7. hisC
   3-(imidazol-4-yl)-2-oxopropyl phosphate + L-glutamate <-> 2-oxoglutarate + L-histidinol-phosphate  (cytoplasm)

8. hisK
   H2O + L-histidinol-phosphate -> L-histidinol + phosphate  (cytoplasm)

9. hisD
   H2O + L-histidinol + 2 NAD(+) -> 3 H(+) + L-histidine + 2 NADH  (cytoplasm)